One subsystem of 1496.5999.PATRIC.KEGGprot.bhi (csbl/cdifficile_diet_interactions), a genome-scale metabolic model of an organism or community that the file does not name: 4 reactions and 5 genes.
The model file names no subsystems; reactions are grouped by the subsystem or pathway that their identifiers have in BiGG, VMH, KEGG or MetaCyc, so a group may be only a fragment of its pathway.
Identifiers like cdf:CD630_05580 are KEGG genes, often of other species, which seem to stand in for this genome's matching genes.

1. D-Glutamine amidohydrolase, EC 3.5.1.2, 3.5.1.35, 3.5.1.38
   D-Glutamine + H2O => D-Glutamate + NH3  (cytosol)
   Genes: cdf:CD630_05580 or hht:F506_08165

2. Glutamate Racemase, EC 5.1.1.3
   L-Glutamate <=> D-Glutamate  (cytosol)
   Genes: cdf:CD630_35620

3. UDP-N-acetylmuramoyl-L-alanine:D-glutamate ligase(ADP-forming), EC 6.3.2.9
   UDP-N-acetylmuramoyl-L-alanine + ATP + D-Glutamate => UDP-N-acetylmuramoyl-L-alanyl-D-glutamate + ADP + Phosphate + H+  (cytosol)
   Genes: cdf:CD630_26530

4. UDP-N-acetylmuramate:L-alanine ligase (ADP-forming), EC 6.3.2.8
   UDP-MurNAc + ATP + L-Alanine => UDP-N-acetylmuramoyl-L-alanine + ADP + Phosphate + H+  (cytosol)
   Genes: cdf:CD630_35180

Genes: cdf:CD630_05580, hht:F506_08165, cdf:CD630_35620, cdf:CD630_35180, cdf:CD630_26530

Subsystem: D-Glutamine and D-glutamate metabolism